Mus musculus (SchroederLabWSU/ecMMU1868-TPS): Transport, extracellular (part 3 of 34)
Organism: Mus musculus
6163 reactions and 291 genes.

341. 3-Dehydrocholic acid  transport via bicarbonate countertransport (3DHCHOLt_EXP_1)
   3-Dehydrocholic acid; 3oxo-7alpha,12alpha-Dihydroxy-5beta-cholan-24-oic acid [extracellular] + Bicarbonate [cytoplasm] -> 3-Dehydrocholic acid; 3oxo-7alpha,12alpha-Dihydroxy-5beta-cholan-24-oic acid [cytoplasm] + Bicarbonate [extracellular]
   Genes: Slco1b2

342. 3-Dehydrocholic acid  ABC bile acid transporter (3DHCHOLabc_EXP_1)
   3-Dehydrocholic acid; 3oxo-7alpha,12alpha-Dihydroxy-5beta-cholan-24-oic acid [cytoplasm] + ATP [cytoplasm] + H2O [cytoplasm] -> 3-Dehydrocholic acid; 3oxo-7alpha,12alpha-Dihydroxy-5beta-cholan-24-oic acid [extracellular] + ADP [cytoplasm] + H+ [cytoplasm] + Orthophosphate [cytoplasm]
   Genes: Abcc3

343. 3-Dehydrocholic acid  transport via sodium cotransport (3DHCHOLt2_EXP_1)
   3-Dehydrocholic acid; 3oxo-7alpha,12alpha-Dihydroxy-5beta-cholan-24-oic acid [extracellular] + 2 Sodium [extracellular] -> 3-Dehydrocholic acid; 3oxo-7alpha,12alpha-Dihydroxy-5beta-cholan-24-oic acid [cytoplasm] + 2 Sodium [cytoplasm]
   Genes: Slc10a1

344. 3-Dehydrocholic acid  ABC bile acid transporter (3DHCHOLabc_EXP_2)
   3-Dehydrocholic acid; 3oxo-7alpha,12alpha-Dihydroxy-5beta-cholan-24-oic acid [cytoplasm] + ATP [cytoplasm] + H2O [cytoplasm] -> 3-Dehydrocholic acid; 3oxo-7alpha,12alpha-Dihydroxy-5beta-cholan-24-oic acid [extracellular] + ADP [cytoplasm] + H+ [cytoplasm] + Orthophosphate [cytoplasm]
   Genes: Abcb11

345. 3-Dehydrocholic acid  transport via sodium cotransport (3DHCHOLt2_EXP_2)
   3-Dehydrocholic acid; 3oxo-7alpha,12alpha-Dihydroxy-5beta-cholan-24-oic acid [extracellular] + 2 Sodium [extracellular] -> 3-Dehydrocholic acid; 3oxo-7alpha,12alpha-Dihydroxy-5beta-cholan-24-oic acid [cytoplasm] + 2 Sodium [cytoplasm]
   Genes: Slc10a2

346. 3-Dehydrocholic acid  ABC bile acid transporter (3DHCHOLabc_EXP_3)
   3-Dehydrocholic acid; 3oxo-7alpha,12alpha-Dihydroxy-5beta-cholan-24-oic acid [cytoplasm] + ATP [cytoplasm] + H2O [cytoplasm] -> 3-Dehydrocholic acid; 3oxo-7alpha,12alpha-Dihydroxy-5beta-cholan-24-oic acid [extracellular] + ADP [cytoplasm] + H+ [cytoplasm] + Orthophosphate [cytoplasm]
   Genes: Abcc2

347. 3-Dehydrocholic acid  transport via bicarbonate countertransport (3DHCHOLt_EXP_2)
   3-Dehydrocholic acid; 3oxo-7alpha,12alpha-Dihydroxy-5beta-cholan-24-oic acid [extracellular] + Bicarbonate [cytoplasm] -> 3-Dehydrocholic acid; 3oxo-7alpha,12alpha-Dihydroxy-5beta-cholan-24-oic acid [cytoplasm] + Bicarbonate [extracellular]
   Genes: Slco2b1

348. 3-Dehydrocholic acid  ABC bile acid transporter (3DHCHOLabc_EXP_4)
   3-Dehydrocholic acid; 3oxo-7alpha,12alpha-Dihydroxy-5beta-cholan-24-oic acid [cytoplasm] + ATP [cytoplasm] + H2O [cytoplasm] -> 3-Dehydrocholic acid; 3oxo-7alpha,12alpha-Dihydroxy-5beta-cholan-24-oic acid [extracellular] + ADP [cytoplasm] + H+ [cytoplasm] + Orthophosphate [cytoplasm]
   Genes: Abcc4

349. 3-Dehydrocholic acid  transport via bicarbonate countertransport (3DHCHOLt_EXP_3)
   3-Dehydrocholic acid; 3oxo-7alpha,12alpha-Dihydroxy-5beta-cholan-24-oic acid [extracellular] + Bicarbonate [cytoplasm] -> 3-Dehydrocholic acid; 3oxo-7alpha,12alpha-Dihydroxy-5beta-cholan-24-oic acid [cytoplasm] + Bicarbonate [extracellular]
   Genes: Slc51b

350. 3-Dehydrocholic acid  transport via bicarbonate countertransport (reversible) (3DHCHOLt_REV_EXP_1)
   3-Dehydrocholic acid; 3oxo-7alpha,12alpha-Dihydroxy-5beta-cholan-24-oic acid [cytoplasm] + Bicarbonate [extracellular] -> 3-Dehydrocholic acid; 3oxo-7alpha,12alpha-Dihydroxy-5beta-cholan-24-oic acid [extracellular] + Bicarbonate [cytoplasm]
   Genes: Slco1b2

351. 3-Dehydrocholic acid  transport via bicarbonate countertransport (3DHCHOLt_EXP_4)
   3-Dehydrocholic acid; 3oxo-7alpha,12alpha-Dihydroxy-5beta-cholan-24-oic acid [extracellular] + Bicarbonate [cytoplasm] -> 3-Dehydrocholic acid; 3oxo-7alpha,12alpha-Dihydroxy-5beta-cholan-24-oic acid [cytoplasm] + Bicarbonate [extracellular]
   Genes: Slc51a

352. 3-Dehydrocholic acid  transport via bicarbonate countertransport (reversible) (3DHCHOLt_REV_EXP_2)
   3-Dehydrocholic acid; 3oxo-7alpha,12alpha-Dihydroxy-5beta-cholan-24-oic acid [cytoplasm] + Bicarbonate [extracellular] -> 3-Dehydrocholic acid; 3oxo-7alpha,12alpha-Dihydroxy-5beta-cholan-24-oic acid [extracellular] + Bicarbonate [cytoplasm]
   Genes: Slco2b1

353. 3-dehydro-deoxycholic acid transport via bicarbonate countertransport (3DHDCAt_EXP_1)
   3-dehydro-Deoxycholate [extracellular] + Bicarbonate [cytoplasm] -> 3-dehydro-Deoxycholate [cytoplasm] + Bicarbonate [extracellular]
   Genes: Slco1b2

354. 3-dehydro-deoxycholic acid ABC bile acid transporter (3DHDCAabc_EXP_1)
   3-dehydro-Deoxycholate [cytoplasm] + ATP [cytoplasm] + H2O [cytoplasm] -> 3-dehydro-Deoxycholate [extracellular] + ADP [cytoplasm] + H+ [cytoplasm] + Orthophosphate [cytoplasm]
   Genes: Abcc3

355. 3-dehydro-deoxycholic acid transport via sodium cotransport (3DHDCAt2_EXP_1)
   3-dehydro-Deoxycholate [extracellular] + 2 Sodium [extracellular] -> 3-dehydro-Deoxycholate [cytoplasm] + 2 Sodium [cytoplasm]
   Genes: Slc10a1

356. 3-dehydro-deoxycholic acid ABC bile acid transporter (3DHDCAabc_EXP_2)
   3-dehydro-Deoxycholate [cytoplasm] + ATP [cytoplasm] + H2O [cytoplasm] -> 3-dehydro-Deoxycholate [extracellular] + ADP [cytoplasm] + H+ [cytoplasm] + Orthophosphate [cytoplasm]
   Genes: Abcb11

357. 3-dehydro-deoxycholic acid transport via sodium cotransport (3DHDCAt2_EXP_2)
   3-dehydro-Deoxycholate [extracellular] + 2 Sodium [extracellular] -> 3-dehydro-Deoxycholate [cytoplasm] + 2 Sodium [cytoplasm]
   Genes: Slc10a2

358. 3-dehydro-deoxycholic acid ABC bile acid transporter (3DHDCAabc_EXP_3)
   3-dehydro-Deoxycholate [cytoplasm] + ATP [cytoplasm] + H2O [cytoplasm] -> 3-dehydro-Deoxycholate [extracellular] + ADP [cytoplasm] + H+ [cytoplasm] + Orthophosphate [cytoplasm]
   Genes: Abcc2

359. 3-dehydro-deoxycholic acid transport via bicarbonate countertransport (3DHDCAt_EXP_2)
   3-dehydro-Deoxycholate [extracellular] + Bicarbonate [cytoplasm] -> 3-dehydro-Deoxycholate [cytoplasm] + Bicarbonate [extracellular]
   Genes: Slco2b1

360. 3-dehydro-deoxycholic acid transport via bicarbonate countertransport (reversible) (3DHDCAt_REV_EXP_1)
   3-dehydro-Deoxycholate [cytoplasm] + Bicarbonate [extracellular] -> 3-dehydro-Deoxycholate [extracellular] + Bicarbonate [cytoplasm]
   Genes: Slco1b2

361. 3-dehydro-deoxycholic acid transport via bicarbonate countertransport (3DHDCAt_EXP_3)
   3-dehydro-Deoxycholate [extracellular] + Bicarbonate [cytoplasm] -> 3-dehydro-Deoxycholate [cytoplasm] + Bicarbonate [extracellular]
   Genes: Slc51b

362. 3-dehydro-deoxycholic acid transport via bicarbonate countertransport (reversible) (3DHDCAt_REV_EXP_2)
   3-dehydro-Deoxycholate [cytoplasm] + Bicarbonate [extracellular] -> 3-dehydro-Deoxycholate [extracellular] + Bicarbonate [cytoplasm]
   Genes: Slco2b1

363. 3-dehydro-deoxycholic acid transport via bicarbonate countertransport (3DHDCAt_EXP_4)
   3-dehydro-Deoxycholate [extracellular] + Bicarbonate [cytoplasm] -> 3-dehydro-Deoxycholate [cytoplasm] + Bicarbonate [extracellular]
   Genes: Slc51a

364. 3-dehydro-deoxycholic acid transport via bicarbonate countertransport (reversible) (3DHDCAt_REV_EXP_3)
   3-dehydro-Deoxycholate [cytoplasm] + Bicarbonate [extracellular] -> 3-dehydro-Deoxycholate [extracellular] + Bicarbonate [cytoplasm]
   Genes: Slc51b

365. 3-dehydro-lithocholic acid transport via bicarbonate countertransport (3DHLCAt_EXP_1)
   3-dehydro-Lithocholate [extracellular] + Bicarbonate [cytoplasm] -> 3-dehydro-Lithocholate [cytoplasm] + Bicarbonate [extracellular]
   Genes: Slco1b2

366. 3-dehydro-lithocholic acid ABC bile acid transporter (3DHLCAabc_EXP_1)
   3-dehydro-Lithocholate [cytoplasm] + ATP [cytoplasm] + H2O [cytoplasm] -> 3-dehydro-Lithocholate [extracellular] + ADP [cytoplasm] + H+ [cytoplasm] + Orthophosphate [cytoplasm]
   Genes: Abcc3

367. 3-dehydro-lithocholic acid transport via sodium cotransport (3DHLCAt2_EXP_1)
   3-dehydro-Lithocholate [extracellular] + 2 Sodium [extracellular] -> 3-dehydro-Lithocholate [cytoplasm] + 2 Sodium [cytoplasm]
   Genes: Slc10a1

368. 3-dehydro-lithocholic acid ABC bile acid transporter (3DHLCAabc_EXP_2)
   3-dehydro-Lithocholate [cytoplasm] + ATP [cytoplasm] + H2O [cytoplasm] -> 3-dehydro-Lithocholate [extracellular] + ADP [cytoplasm] + H+ [cytoplasm] + Orthophosphate [cytoplasm]
   Genes: Abcb11

369. 3-dehydro-lithocholic acid transport via sodium cotransport (3DHLCAt2_EXP_2)
   3-dehydro-Lithocholate [extracellular] + 2 Sodium [extracellular] -> 3-dehydro-Lithocholate [cytoplasm] + 2 Sodium [cytoplasm]
   Genes: Slc10a2

370. 3-dehydro-lithocholic acid ABC bile acid transporter (3DHLCAabc_EXP_3)
   3-dehydro-Lithocholate [cytoplasm] + ATP [cytoplasm] + H2O [cytoplasm] -> 3-dehydro-Lithocholate [extracellular] + ADP [cytoplasm] + H+ [cytoplasm] + Orthophosphate [cytoplasm]
   Genes: Abcc2

371. 3-dehydro-lithocholic acid transport via bicarbonate countertransport (3DHLCAt_EXP_2)
   3-dehydro-Lithocholate [extracellular] + Bicarbonate [cytoplasm] -> 3-dehydro-Lithocholate [cytoplasm] + Bicarbonate [extracellular]
   Genes: Slco2b1

372. 3-dehydro-lithocholic acid transport via bicarbonate countertransport (reversible) (3DHLCAt_REV_EXP_1)
   3-dehydro-Lithocholate [cytoplasm] + Bicarbonate [extracellular] -> 3-dehydro-Lithocholate [extracellular] + Bicarbonate [cytoplasm]
   Genes: Slco1b2

373. 3-dehydro-lithocholic acid transport via bicarbonate countertransport (3DHLCAt_EXP_3)
   3-dehydro-Lithocholate [extracellular] + Bicarbonate [cytoplasm] -> 3-dehydro-Lithocholate [cytoplasm] + Bicarbonate [extracellular]
   Genes: Slc51b

374. 3-dehydro-lithocholic acid transport via bicarbonate countertransport (reversible) (3DHLCAt_REV_EXP_2)
   3-dehydro-Lithocholate [cytoplasm] + Bicarbonate [extracellular] -> 3-dehydro-Lithocholate [extracellular] + Bicarbonate [cytoplasm]
   Genes: Slco2b1

375. 3-dehydro-lithocholic acid transport via bicarbonate countertransport (3DHLCAt_EXP_4)
   3-dehydro-Lithocholate [extracellular] + Bicarbonate [cytoplasm] -> 3-dehydro-Lithocholate [cytoplasm] + Bicarbonate [extracellular]
   Genes: Slc51a

376. 3-dehydro-lithocholic acid transport via bicarbonate countertransport (reversible) (3DHLCAt_REV_EXP_3)
   3-dehydro-Lithocholate [cytoplasm] + Bicarbonate [extracellular] -> 3-dehydro-Lithocholate [extracellular] + Bicarbonate [cytoplasm]
   Genes: Slc51b

377. Bicarbonate transport (Na/HCO3 1:3 cotransport) (reversible) (3HCO3_NAt_REV_EXP_1)
   3 Bicarbonate [cytoplasm] + Sodium [cytoplasm] -> 3 Bicarbonate [extracellular] + Sodium [extracellular]
   Genes: Slc4a5

378. Bicarbonate transport (Na/HCO3 1:2 cotransport) (2HCO3_NAt_EXP_1)
   2 Bicarbonate [extracellular] + Sodium [extracellular] -> 2 Bicarbonate [cytoplasm] + Sodium [cytoplasm]
   Genes: Slc4a5

379. Bicarbonate transport (Na/HCO3 1:3 cotransport) (reversible) (3HCO3_NAt_REV_EXP_2)
   3 Bicarbonate [cytoplasm] + Sodium [cytoplasm] -> 3 Bicarbonate [extracellular] + Sodium [extracellular]
   Genes: Slc4a4

380. Bicarbonate transport (Na/HCO3 1:2 cotransport) (2HCO3_NAt_EXP_2)
   2 Bicarbonate [extracellular] + Sodium [extracellular] -> 2 Bicarbonate [cytoplasm] + Sodium [cytoplasm]
   Genes: Slc4a4

381. 7-Dehydrochenodeoxycholic acid transport via bicarbonate countertransport (7DHCDCHOLt_EXP_1)
   7-Dehydrochenodeoxycholic acid; 7oxo-3alpha-hydroxy-5beta-cholan-24-oic acid [extracellular] + Bicarbonate [cytoplasm] -> 7-Dehydrochenodeoxycholic acid; 7oxo-3alpha-hydroxy-5beta-cholan-24-oic acid [cytoplasm] + Bicarbonate [extracellular]
   Genes: Slco1b2

382. 7-Dehydrochenodeoxycholic acid ABC bile acid transporter (7DHCDCHOLabc_EXP_1)
   7-Dehydrochenodeoxycholic acid; 7oxo-3alpha-hydroxy-5beta-cholan-24-oic acid [cytoplasm] + ATP [cytoplasm] + H2O [cytoplasm] -> 7-Dehydrochenodeoxycholic acid; 7oxo-3alpha-hydroxy-5beta-cholan-24-oic acid [extracellular] + ADP [cytoplasm] + H+ [cytoplasm] + Orthophosphate [cytoplasm]
   Genes: Abcc3

383. 7-Dehydrochenodeoxycholic acid transport via sodium cotransport (7DHCDCHOLt2_EXP_1)
   7-Dehydrochenodeoxycholic acid; 7oxo-3alpha-hydroxy-5beta-cholan-24-oic acid [extracellular] + 2 Sodium [extracellular] -> 7-Dehydrochenodeoxycholic acid; 7oxo-3alpha-hydroxy-5beta-cholan-24-oic acid [cytoplasm] + 2 Sodium [cytoplasm]
   Genes: Slc10a1

384. 7-Dehydrochenodeoxycholic acid ABC bile acid transporter (7DHCDCHOLabc_EXP_2)
   7-Dehydrochenodeoxycholic acid; 7oxo-3alpha-hydroxy-5beta-cholan-24-oic acid [cytoplasm] + ATP [cytoplasm] + H2O [cytoplasm] -> 7-Dehydrochenodeoxycholic acid; 7oxo-3alpha-hydroxy-5beta-cholan-24-oic acid [extracellular] + ADP [cytoplasm] + H+ [cytoplasm] + Orthophosphate [cytoplasm]
   Genes: Abcb11

385. 7-Dehydrochenodeoxycholic acid transport via sodium cotransport (7DHCDCHOLt2_EXP_2)
   7-Dehydrochenodeoxycholic acid; 7oxo-3alpha-hydroxy-5beta-cholan-24-oic acid [extracellular] + 2 Sodium [extracellular] -> 7-Dehydrochenodeoxycholic acid; 7oxo-3alpha-hydroxy-5beta-cholan-24-oic acid [cytoplasm] + 2 Sodium [cytoplasm]
   Genes: Slc10a2

386. 7-Dehydrochenodeoxycholic acid ABC bile acid transporter (7DHCDCHOLabc_EXP_3)
   7-Dehydrochenodeoxycholic acid; 7oxo-3alpha-hydroxy-5beta-cholan-24-oic acid [cytoplasm] + ATP [cytoplasm] + H2O [cytoplasm] -> 7-Dehydrochenodeoxycholic acid; 7oxo-3alpha-hydroxy-5beta-cholan-24-oic acid [extracellular] + ADP [cytoplasm] + H+ [cytoplasm] + Orthophosphate [cytoplasm]
   Genes: Abcc2

387. 7-Dehydrochenodeoxycholic acid transport via bicarbonate countertransport (7DHCDCHOLt_EXP_2)
   7-Dehydrochenodeoxycholic acid; 7oxo-3alpha-hydroxy-5beta-cholan-24-oic acid [extracellular] + Bicarbonate [cytoplasm] -> 7-Dehydrochenodeoxycholic acid; 7oxo-3alpha-hydroxy-5beta-cholan-24-oic acid [cytoplasm] + Bicarbonate [extracellular]
   Genes: Slco2b1

388. 7-Dehydrochenodeoxycholic acid ABC bile acid transporter (7DHCDCHOLabc_EXP_4)
   7-Dehydrochenodeoxycholic acid; 7oxo-3alpha-hydroxy-5beta-cholan-24-oic acid [cytoplasm] + ATP [cytoplasm] + H2O [cytoplasm] -> 7-Dehydrochenodeoxycholic acid; 7oxo-3alpha-hydroxy-5beta-cholan-24-oic acid [extracellular] + ADP [cytoplasm] + H+ [cytoplasm] + Orthophosphate [cytoplasm]
   Genes: Abcc4

389. 7-Dehydrochenodeoxycholic acid transport via bicarbonate countertransport (7DHCDCHOLt_EXP_3)
   7-Dehydrochenodeoxycholic acid; 7oxo-3alpha-hydroxy-5beta-cholan-24-oic acid [extracellular] + Bicarbonate [cytoplasm] -> 7-Dehydrochenodeoxycholic acid; 7oxo-3alpha-hydroxy-5beta-cholan-24-oic acid [cytoplasm] + Bicarbonate [extracellular]
   Genes: Slc51b

390. 7-Dehydrochenodeoxycholic acid transport via bicarbonate countertransport (reversible) (7DHCDCHOLt_REV_EXP_1)
   7-Dehydrochenodeoxycholic acid; 7oxo-3alpha-hydroxy-5beta-cholan-24-oic acid [cytoplasm] + Bicarbonate [extracellular] -> 7-Dehydrochenodeoxycholic acid; 7oxo-3alpha-hydroxy-5beta-cholan-24-oic acid [extracellular] + Bicarbonate [cytoplasm]
   Genes: Slco1b2

391. 7-Dehydrochenodeoxycholic acid transport via bicarbonate countertransport (7DHCDCHOLt_EXP_4)
   7-Dehydrochenodeoxycholic acid; 7oxo-3alpha-hydroxy-5beta-cholan-24-oic acid [extracellular] + Bicarbonate [cytoplasm] -> 7-Dehydrochenodeoxycholic acid; 7oxo-3alpha-hydroxy-5beta-cholan-24-oic acid [cytoplasm] + Bicarbonate [extracellular]
   Genes: Slc51a

392. 7-Dehydrochenodeoxycholic acid transport via bicarbonate countertransport (reversible) (7DHCDCHOLt_REV_EXP_2)
   7-Dehydrochenodeoxycholic acid; 7oxo-3alpha-hydroxy-5beta-cholan-24-oic acid [cytoplasm] + Bicarbonate [extracellular] -> 7-Dehydrochenodeoxycholic acid; 7oxo-3alpha-hydroxy-5beta-cholan-24-oic acid [extracellular] + Bicarbonate [cytoplasm]
   Genes: Slco2b1

393. 7-Dehydrocholic acid transport via bicarbonate countertransport (7DHCHOLt_EXP_1)
   7-Dehydrocholic acid; 7-Oxodeoxycholic acid; 7oxo-3alpha,12alpha-Dihydroxy-5beta-cholan-24-oic acid [extracellular] + Bicarbonate [cytoplasm] -> 7-Dehydrocholic acid; 7-Oxodeoxycholic acid; 7oxo-3alpha,12alpha-Dihydroxy-5beta-cholan-24-oic acid [cytoplasm] + Bicarbonate [extracellular]
   Genes: Slco1b2

394. 7-Dehydrocholic acid ABC bile acid transporter (7DHCHOLabc_EXP_1)
   7-Dehydrocholic acid; 7-Oxodeoxycholic acid; 7oxo-3alpha,12alpha-Dihydroxy-5beta-cholan-24-oic acid [cytoplasm] + ATP [cytoplasm] + H2O [cytoplasm] -> 7-Dehydrocholic acid; 7-Oxodeoxycholic acid; 7oxo-3alpha,12alpha-Dihydroxy-5beta-cholan-24-oic acid [extracellular] + ADP [cytoplasm] + H+ [cytoplasm] + Orthophosphate [cytoplasm]
   Genes: Abcc3

395. 7-Dehydrocholic acid transport via sodium cotransport (7DHCHOLt2_EXP_1)
   7-Dehydrocholic acid; 7-Oxodeoxycholic acid; 7oxo-3alpha,12alpha-Dihydroxy-5beta-cholan-24-oic acid [extracellular] + 2 Sodium [extracellular] -> 7-Dehydrocholic acid; 7-Oxodeoxycholic acid; 7oxo-3alpha,12alpha-Dihydroxy-5beta-cholan-24-oic acid [cytoplasm] + 2 Sodium [cytoplasm]
   Genes: Slc10a1

396. 7-Dehydrocholic acid ABC bile acid transporter (7DHCHOLabc_EXP_2)
   7-Dehydrocholic acid; 7-Oxodeoxycholic acid; 7oxo-3alpha,12alpha-Dihydroxy-5beta-cholan-24-oic acid [cytoplasm] + ATP [cytoplasm] + H2O [cytoplasm] -> 7-Dehydrocholic acid; 7-Oxodeoxycholic acid; 7oxo-3alpha,12alpha-Dihydroxy-5beta-cholan-24-oic acid [extracellular] + ADP [cytoplasm] + H+ [cytoplasm] + Orthophosphate [cytoplasm]
   Genes: Abcb11

397. 7-Dehydrocholic acid transport via sodium cotransport (7DHCHOLt2_EXP_2)
   7-Dehydrocholic acid; 7-Oxodeoxycholic acid; 7oxo-3alpha,12alpha-Dihydroxy-5beta-cholan-24-oic acid [extracellular] + 2 Sodium [extracellular] -> 7-Dehydrocholic acid; 7-Oxodeoxycholic acid; 7oxo-3alpha,12alpha-Dihydroxy-5beta-cholan-24-oic acid [cytoplasm] + 2 Sodium [cytoplasm]
   Genes: Slc10a2

398. 7-Dehydrocholic acid ABC bile acid transporter (7DHCHOLabc_EXP_3)
   7-Dehydrocholic acid; 7-Oxodeoxycholic acid; 7oxo-3alpha,12alpha-Dihydroxy-5beta-cholan-24-oic acid [cytoplasm] + ATP [cytoplasm] + H2O [cytoplasm] -> 7-Dehydrocholic acid; 7-Oxodeoxycholic acid; 7oxo-3alpha,12alpha-Dihydroxy-5beta-cholan-24-oic acid [extracellular] + ADP [cytoplasm] + H+ [cytoplasm] + Orthophosphate [cytoplasm]
   Genes: Abcc2

399. 7-Dehydrocholic acid transport via bicarbonate countertransport (7DHCHOLt_EXP_2)
   7-Dehydrocholic acid; 7-Oxodeoxycholic acid; 7oxo-3alpha,12alpha-Dihydroxy-5beta-cholan-24-oic acid [extracellular] + Bicarbonate [cytoplasm] -> 7-Dehydrocholic acid; 7-Oxodeoxycholic acid; 7oxo-3alpha,12alpha-Dihydroxy-5beta-cholan-24-oic acid [cytoplasm] + Bicarbonate [extracellular]
   Genes: Slco2b1

400. 7-Dehydrocholic acid ABC bile acid transporter (7DHCHOLabc_EXP_4)
   7-Dehydrocholic acid; 7-Oxodeoxycholic acid; 7oxo-3alpha,12alpha-Dihydroxy-5beta-cholan-24-oic acid [cytoplasm] + ATP [cytoplasm] + H2O [cytoplasm] -> 7-Dehydrocholic acid; 7-Oxodeoxycholic acid; 7oxo-3alpha,12alpha-Dihydroxy-5beta-cholan-24-oic acid [extracellular] + ADP [cytoplasm] + H+ [cytoplasm] + Orthophosphate [cytoplasm]
   Genes: Abcc4

401. 7-Dehydrocholic acid transport via bicarbonate countertransport (7DHCHOLt_EXP_3)
   7-Dehydrocholic acid; 7-Oxodeoxycholic acid; 7oxo-3alpha,12alpha-Dihydroxy-5beta-cholan-24-oic acid [extracellular] + Bicarbonate [cytoplasm] -> 7-Dehydrocholic acid; 7-Oxodeoxycholic acid; 7oxo-3alpha,12alpha-Dihydroxy-5beta-cholan-24-oic acid [cytoplasm] + Bicarbonate [extracellular]
   Genes: Slc51b

402. 7-Dehydrocholic acid transport via bicarbonate countertransport (reversible) (7DHCHOLt_REV_EXP_1)
   7-Dehydrocholic acid; 7-Oxodeoxycholic acid; 7oxo-3alpha,12alpha-Dihydroxy-5beta-cholan-24-oic acid [cytoplasm] + Bicarbonate [extracellular] -> 7-Dehydrocholic acid; 7-Oxodeoxycholic acid; 7oxo-3alpha,12alpha-Dihydroxy-5beta-cholan-24-oic acid [extracellular] + Bicarbonate [cytoplasm]
   Genes: Slco1b2

403. 7-Dehydrocholic acid transport via bicarbonate countertransport (7DHCHOLt_EXP_4)
   7-Dehydrocholic acid; 7-Oxodeoxycholic acid; 7oxo-3alpha,12alpha-Dihydroxy-5beta-cholan-24-oic acid [extracellular] + Bicarbonate [cytoplasm] -> 7-Dehydrocholic acid; 7-Oxodeoxycholic acid; 7oxo-3alpha,12alpha-Dihydroxy-5beta-cholan-24-oic acid [cytoplasm] + Bicarbonate [extracellular]
   Genes: Slc51a

404. 7-Dehydrocholic acid transport via bicarbonate countertransport (reversible) (7DHCHOLt_REV_EXP_2)
   7-Dehydrocholic acid; 7-Oxodeoxycholic acid; 7oxo-3alpha,12alpha-Dihydroxy-5beta-cholan-24-oic acid [cytoplasm] + Bicarbonate [extracellular] -> 7-Dehydrocholic acid; 7-Oxodeoxycholic acid; 7oxo-3alpha,12alpha-Dihydroxy-5beta-cholan-24-oic acid [extracellular] + Bicarbonate [cytoplasm]
   Genes: Slco2b1

405. Bilirubin beta-diglucuronide transport via bicarbonate countertransport (BILDGLCURt)
   Bis(Beta-Glucosyluronate)Bilirubin [extracellular] + Bicarbonate [cytoplasm] -> Bis(Beta-Glucosyluronate)Bilirubin [cytoplasm] + Bicarbonate [extracellular]
   Genes: Slco2b1

406. Bilirubin beta-diglucuronide transport via bicarbonate countertransport (reversible) (BILDGLCURt_REV)
   Bis(Beta-Glucosyluronate)Bilirubin [cytoplasm] + Bicarbonate [extracellular] -> Bis(Beta-Glucosyluronate)Bilirubin [extracellular] + Bicarbonate [cytoplasm]
   Genes: Slco2b1

407. Resistance-Nodulation-Cell Division (RND) TCDB:2.A.60.1.5 (r2199)
   Bis(Beta-Glucosyluronate)Bilirubin [extracellular] + Reduced Glutathione [cytoplasm] + Bicarbonate [cytoplasm] -> Bis(Beta-Glucosyluronate)Bilirubin [cytoplasm] + Reduced Glutathione [extracellular] + Bicarbonate [extracellular]
   Genes: Slco2b1

408. Bilirubin beta-diglucuronide transport MDR (BILDGLCURte_EXP_1)
   ATP [cytoplasm] + Bis(Beta-Glucosyluronate)Bilirubin [cytoplasm] + H2O [cytoplasm] -> ADP [cytoplasm] + Bis(Beta-Glucosyluronate)Bilirubin [extracellular] + H+ [cytoplasm] + Orthophosphate [cytoplasm]
   Genes: Abcc1

409. Resistance-Nodulation-Cell Division (RND) TCDB:2.A.60.1.5 (r2230)
   Glutathionyl-Leuc4 [cytoplasm] + Bis(Beta-Glucosyluronate)Bilirubin [extracellular] + Bicarbonate [cytoplasm] -> Glutathionyl-Leuc4 [extracellular] + Bis(Beta-Glucosyluronate)Bilirubin [cytoplasm] + Bicarbonate [extracellular]
   Genes: Slco2b1

410. Resistance-Nodulation-Cell Division (RND) TCDB:2.A.60.1.14 (r2482)
   Glutathionyl-Leuc4 [extracellular] + Bicarbonate [extracellular] + Histamine [cytoplasm] -> Glutathionyl-Leuc4 [cytoplasm] + Bicarbonate [cytoplasm] + Histamine [extracellular]
   Genes: Slco1a5

411. ATP-Binding Cassette (ABC) Tcdb:3.A.1.208.15 (r1531_1)
   Glutathionyl-Leuc4 [cytoplasm] + ATP [cytoplasm] + H2O [cytoplasm] -> Glutathionyl-Leuc4 [extracellular] + ADP [cytoplasm] + H+ [cytoplasm] + Orthophosphate [cytoplasm]
   Genes: Abcc5

412. Resistance-Nodulation-Cell Division (RND) TCDB:2.A.60.1.14 (r2485)
   Glutathionyl-Leuc4 [extracellular] + Bicarbonate [extracellular] + Norepinephrine [cytoplasm] -> Glutathionyl-Leuc4 [cytoplasm] + Bicarbonate [cytoplasm] + Norepinephrine [extracellular]
   Genes: Slco1a5

413. Resistance-Nodulation-Cell Division (RND) TCDB:2.A.60.1.14 (r2151)
   Glutathionyl-Leuc4 [cytoplasm] + Cholate [extracellular] + Bicarbonate [cytoplasm] -> Glutathionyl-Leuc4 [extracellular] + Cholate [cytoplasm] + Bicarbonate [extracellular]
   Genes: Slco1a5

414. Resistance-Nodulation-Cell Division (RND) TCDB:2.A.60.1.14 (r2488)
   Glutathionyl-Leuc4 [extracellular] + Bicarbonate [extracellular] + Serotonin [cytoplasm] -> Glutathionyl-Leuc4 [cytoplasm] + Bicarbonate [cytoplasm] + Serotonin [extracellular]
   Genes: Slco1a5

415. Resistance-Nodulation-Cell Division (RND) TCDB:2.A.60.1.14 (r2154)
   Glutathionyl-Leuc4 [cytoplasm] + Glycocholate [extracellular] + Bicarbonate [cytoplasm] -> Glutathionyl-Leuc4 [extracellular] + Glycocholate [cytoplasm] + Bicarbonate [extracellular]
   Genes: Slco1a5

416. Resistance-Nodulation-Cell Division (RND) TCDB:2.A.60.1.14 (r2491)
   Glutathionyl-Leuc4 [extracellular] + Acetylcholine [cytoplasm] + Bicarbonate [extracellular] -> Glutathionyl-Leuc4 [cytoplasm] + Acetylcholine [extracellular] + Bicarbonate [cytoplasm]
   Genes: Slco1a5

417. Resistance-Nodulation-Cell Division (RND) TCDB:2.A.60.1.14 (r2157)
   Chenodeoxycholate [extracellular] + Glutathionyl-Leuc4 [cytoplasm] + Bicarbonate [cytoplasm] -> Chenodeoxycholate [cytoplasm] + Glutathionyl-Leuc4 [extracellular] + Bicarbonate [extracellular]
   Genes: Slco1a5

418. Formation of Sulfochenodeoxycholate (HC02220c_EXP_1)
   Chenodeoxycholate + 3'-Phosphoadenylyl Sulfate -> Sulfochenodeoxycholate + H+ + Adenosine 3,5-Bismonophosphate  (cytoplasm)
   Genes: Sult2a1

419. Chenodeoxycholic acid 3-sulfate transport via bicarbonate countertransport (reversible) (HC02220t_REV_EXP_1)
   Sulfochenodeoxycholate [cytoplasm] + Bicarbonate [extracellular] -> Sulfochenodeoxycholate [extracellular] + Bicarbonate [cytoplasm]
   Genes: Slco1b2

420. Chenodeoxycholic acid 3-sulfate transport via bicarbonate countertransport (HC02220t_EXP_1)
   Sulfochenodeoxycholate [extracellular] + Bicarbonate [cytoplasm] -> Sulfochenodeoxycholate [cytoplasm] + Bicarbonate [extracellular]
   Genes: Slco1b2

421. Chenodeoxycholic acid 3-sulfate transport via bicarbonate countertransport (reversible) (HC02220t_REV_EXP_2)
   Sulfochenodeoxycholate [cytoplasm] + Bicarbonate [extracellular] -> Sulfochenodeoxycholate [extracellular] + Bicarbonate [cytoplasm]
   Genes: Slco2b1

422. Chenodeoxycholic acid 3-sulfate transport via bicarbonate countertransport (HC02220t_EXP_2)
   Sulfochenodeoxycholate [extracellular] + Bicarbonate [cytoplasm] -> Sulfochenodeoxycholate [cytoplasm] + Bicarbonate [extracellular]
   Genes: Slco2b1

423. Transport of Bile Acid, Sulfochenodeoxycholate, Active Transport (HC02220te_EXP_1)
   Sulfochenodeoxycholate [cytoplasm] + ATP [cytoplasm] + H2O [cytoplasm] -> Sulfochenodeoxycholate [extracellular] + ADP [cytoplasm] + H+ [cytoplasm] + Orthophosphate [cytoplasm]
   Genes: Abcc3

424. Glycoside-Pentoside-Hexuronide (GPH):Cation Symporter TCDB:2.A.28.1.1 (r1503)
   Sulfochenodeoxycholate [extracellular] + 2 Sodium [extracellular] -> Sulfochenodeoxycholate [cytoplasm] + 2 Sodium [cytoplasm]
   Genes: Slc10a1

425. Transport of Bile Acid, Sulfochenodeoxycholate, Active Transport (HC02220te_EXP_2)
   Sulfochenodeoxycholate [cytoplasm] + ATP [cytoplasm] + H2O [cytoplasm] -> Sulfochenodeoxycholate [extracellular] + ADP [cytoplasm] + H+ [cytoplasm] + Orthophosphate [cytoplasm]
   Genes: Abcc4

426. Resistance-Nodulation-Cell Division (RND) TCDB:2.A.60.1.14 (r2190)
   Glutathionyl-Leuc4 [cytoplasm] + Sulfochenodeoxycholate [extracellular] + Bicarbonate [cytoplasm] -> Glutathionyl-Leuc4 [extracellular] + Sulfochenodeoxycholate [cytoplasm] + Bicarbonate [extracellular]
   Genes: Slco1a5

427. Resistance-Nodulation-Cell Division (RND) TCDB:2.A.60.1.14 (r2494)
   Glutathionyl-Leuc4 [extracellular] + Dopamine [cytoplasm] + Bicarbonate [extracellular] -> Glutathionyl-Leuc4 [cytoplasm] + Dopamine [extracellular] + Bicarbonate [cytoplasm]
   Genes: Slco1a5

428. Resistance-Nodulation-Cell Division (RND) TCDB:2.A.60.1.14 (r2160)
   Glutathionyl-Leuc4 [cytoplasm] + Bicarbonate [cytoplasm] + Taurocholic acid [extracellular] -> Glutathionyl-Leuc4 [extracellular] + Bicarbonate [extracellular] + Taurocholic acid [cytoplasm]
   Genes: Slco1a5

429. 3-Dehydrochenodeoxycholic acid transport via bicarbonate countertransport (reversible) (3DHCDCHOLt_REV_EXP_3)
   3-Dehydrochenodeoxychollyc acid; 7oxo-3alpha-hydroxy-5beta-cholan-24-oic acid [cytoplasm] + Bicarbonate [extracellular] -> 3-Dehydrochenodeoxychollyc acid; 7oxo-3alpha-hydroxy-5beta-cholan-24-oic acid [extracellular] + Bicarbonate [cytoplasm]
   Genes: Slc51b

430. Bilirubin monoglucuronide transport via bicarbonate countertransport (BILGLCURt_EXP_1)
   Mono(Glucosyluronic Acid)Bilirubin [extracellular] + Bicarbonate [cytoplasm] -> Mono(Glucosyluronic Acid)Bilirubin [cytoplasm] + Bicarbonate [extracellular]
   Genes: Slco2b1

431. Bilirubin monoglucuronide transport via bicarbonate countertransport (reversible) (BILGLCURt_REV_EXP_1)
   Mono(Glucosyluronic Acid)Bilirubin [cytoplasm] + Bicarbonate [extracellular] -> Mono(Glucosyluronic Acid)Bilirubin [extracellular] + Bicarbonate [cytoplasm]
   Genes: Slco2b1

432. Bilirubin monoglucuronide transport via bicarbonate countertransport (BILGLCURt_EXP_2)
   Mono(Glucosyluronic Acid)Bilirubin [extracellular] + Bicarbonate [cytoplasm] -> Mono(Glucosyluronic Acid)Bilirubin [cytoplasm] + Bicarbonate [extracellular]
   Genes: Slco1b2

433. Bilirubin monoglucuronide transport via bicarbonate countertransport (reversible) (BILGLCURt_REV_EXP_2)
   Mono(Glucosyluronic Acid)Bilirubin [cytoplasm] + Bicarbonate [extracellular] -> Mono(Glucosyluronic Acid)Bilirubin [extracellular] + Bicarbonate [cytoplasm]
   Genes: Slco1b2

434. Resistance-Nodulation-Cell Division (RND) TCDB:2.A.60.1.5 (r2202)
   Mono(Glucosyluronic Acid)Bilirubin [extracellular] + Reduced Glutathione [cytoplasm] + Bicarbonate [cytoplasm] -> Mono(Glucosyluronic Acid)Bilirubin [cytoplasm] + Reduced Glutathione [extracellular] + Bicarbonate [extracellular]
   Genes: Slco2b1

435. Bilirubin monoglucuronide transport MDR (BILGLCURte)
   ATP [cytoplasm] + Mono(Glucosyluronic Acid)Bilirubin [cytoplasm] + H2O [cytoplasm] -> ADP [cytoplasm] + Mono(Glucosyluronic Acid)Bilirubin [extracellular] + H+ [cytoplasm] + Orthophosphate [cytoplasm]
   Genes: Abcc1

436. Resistance-Nodulation-Cell Division (RND) TCDB:2.A.60.1.5 (r2254)
   Glutathionyl-Leuc4 [cytoplasm] + Mono(Glucosyluronic Acid)Bilirubin [extracellular] + Bicarbonate [cytoplasm] -> Glutathionyl-Leuc4 [extracellular] + Mono(Glucosyluronic Acid)Bilirubin [cytoplasm] + Bicarbonate [extracellular]
   Genes: Slco2b1

437. Resistance-Nodulation-Cell Division (RND) TCDB:2.A.60.1.5 (reversible) (r2202_REV)
   Mono(Glucosyluronic Acid)Bilirubin [cytoplasm] + Reduced Glutathione [extracellular] + Bicarbonate [extracellular] -> Mono(Glucosyluronic Acid)Bilirubin [extracellular] + Reduced Glutathione [cytoplasm] + Bicarbonate [cytoplasm]
   Genes: Slco2b1

438. Resistance-Nodulation-Cell Division (RND) TCDB:2.A.60.1.5 (r2255)
   1-(S-Glutathionyl)-2,4-Dinitrobenzene [cytoplasm] + Mono(Glucosyluronic Acid)Bilirubin [extracellular] + Bicarbonate [cytoplasm] -> 1-(S-Glutathionyl)-2,4-Dinitrobenzene [extracellular] + Mono(Glucosyluronic Acid)Bilirubin [cytoplasm] + Bicarbonate [extracellular]
   Genes: Slco2b1

439. Resistance-Nodulation-Cell Division (RND) TCDB:2.A.60.1.14 (r2483)
   1-(S-Glutathionyl)-2,4-Dinitrobenzene [extracellular] + Bicarbonate [extracellular] + Histamine [cytoplasm] -> 1-(S-Glutathionyl)-2,4-Dinitrobenzene [cytoplasm] + Bicarbonate [cytoplasm] + Histamine [extracellular]
   Genes: Slco1a5

440. ATP-Binding Cassette (ABC) Tcdb:3.A.1.208.15 (r1532_1)
   1-(S-Glutathionyl)-2,4-Dinitrobenzene [cytoplasm] + ATP [cytoplasm] + H2O [cytoplasm] -> 1-(S-Glutathionyl)-2,4-Dinitrobenzene [extracellular] + ADP [cytoplasm] + H+ [cytoplasm] + Orthophosphate [cytoplasm]
   Genes: Abcc5

441. Resistance-Nodulation-Cell Division (RND) TCDB:2.A.60.1.14 (r2486)
   1-(S-Glutathionyl)-2,4-Dinitrobenzene [extracellular] + Bicarbonate [extracellular] + Norepinephrine [cytoplasm] -> 1-(S-Glutathionyl)-2,4-Dinitrobenzene [cytoplasm] + Bicarbonate [cytoplasm] + Norepinephrine [extracellular]
   Genes: Slco1a5

442. Resistance-Nodulation-Cell Division (RND) TCDB:2.A.60.1.14 (r2152)
   1-(S-Glutathionyl)-2,4-Dinitrobenzene [cytoplasm] + Cholate [extracellular] + Bicarbonate [cytoplasm] -> 1-(S-Glutathionyl)-2,4-Dinitrobenzene [extracellular] + Cholate [cytoplasm] + Bicarbonate [extracellular]
   Genes: Slco1a5

443. Resistance-Nodulation-Cell Division (RND) TCDB:2.A.60.1.14 (r2489)
   1-(S-Glutathionyl)-2,4-Dinitrobenzene [extracellular] + Bicarbonate [extracellular] + Serotonin [cytoplasm] -> 1-(S-Glutathionyl)-2,4-Dinitrobenzene [cytoplasm] + Bicarbonate [cytoplasm] + Serotonin [extracellular]
   Genes: Slco1a5

444. Resistance-Nodulation-Cell Division (RND) TCDB:2.A.60.1.14 (r2155)
   1-(S-Glutathionyl)-2,4-Dinitrobenzene [cytoplasm] + Glycocholate [extracellular] + Bicarbonate [cytoplasm] -> 1-(S-Glutathionyl)-2,4-Dinitrobenzene [extracellular] + Glycocholate [cytoplasm] + Bicarbonate [extracellular]
   Genes: Slco1a5

445. Resistance-Nodulation-Cell Division (RND) TCDB:2.A.60.1.14 (r2492)
   1-(S-Glutathionyl)-2,4-Dinitrobenzene [extracellular] + Acetylcholine [cytoplasm] + Bicarbonate [extracellular] -> 1-(S-Glutathionyl)-2,4-Dinitrobenzene [cytoplasm] + Acetylcholine [extracellular] + Bicarbonate [cytoplasm]
   Genes: Slco1a5

446. Resistance-Nodulation-Cell Division (RND) TCDB:2.A.60.1.14 (r2158)
   Chenodeoxycholate [extracellular] + 1-(S-Glutathionyl)-2,4-Dinitrobenzene [cytoplasm] + Bicarbonate [cytoplasm] -> Chenodeoxycholate [cytoplasm] + 1-(S-Glutathionyl)-2,4-Dinitrobenzene [extracellular] + Bicarbonate [extracellular]
   Genes: Slco1a5

447. Formation of Sulfochenodeoxycholate (HC02220c_EXP_2)
   Chenodeoxycholate + 3'-Phosphoadenylyl Sulfate -> Sulfochenodeoxycholate + H+ + Adenosine 3,5-Bismonophosphate  (cytoplasm)
   Genes: Sult2a6

448. Transport of Bile Acid, Sulfochenodeoxycholate, Active Transport (HC02220te_EXP_3)
   Sulfochenodeoxycholate [cytoplasm] + ATP [cytoplasm] + H2O [cytoplasm] -> Sulfochenodeoxycholate [extracellular] + ADP [cytoplasm] + H+ [cytoplasm] + Orthophosphate [cytoplasm]
   Genes: Abcc2

449. Resistance-Nodulation-Cell Division (RND) TCDB:2.A.60.1.14 (r2191)
   1-(S-Glutathionyl)-2,4-Dinitrobenzene [cytoplasm] + Sulfochenodeoxycholate [extracellular] + Bicarbonate [cytoplasm] -> 1-(S-Glutathionyl)-2,4-Dinitrobenzene [extracellular] + Sulfochenodeoxycholate [cytoplasm] + Bicarbonate [extracellular]
   Genes: Slco1a5

450. Resistance-Nodulation-Cell Division (RND) TCDB:2.A.60.1.14 (r2495)
   1-(S-Glutathionyl)-2,4-Dinitrobenzene [extracellular] + Dopamine [cytoplasm] + Bicarbonate [extracellular] -> 1-(S-Glutathionyl)-2,4-Dinitrobenzene [cytoplasm] + Dopamine [extracellular] + Bicarbonate [cytoplasm]
   Genes: Slco1a5

451. Resistance-Nodulation-Cell Division (RND) TCDB:2.A.60.1.14 (r2161)
   1-(S-Glutathionyl)-2,4-Dinitrobenzene [cytoplasm] + Bicarbonate [cytoplasm] + Taurocholic acid [extracellular] -> 1-(S-Glutathionyl)-2,4-Dinitrobenzene [extracellular] + Bicarbonate [extracellular] + Taurocholic acid [cytoplasm]
   Genes: Slco1a5

452. 3-Dehydrochenodeoxycholic acid transport via bicarbonate countertransport (reversible) (3DHCDCHOLt_REV_EXP_4)
   3-Dehydrochenodeoxychollyc acid; 7oxo-3alpha-hydroxy-5beta-cholan-24-oic acid [cytoplasm] + Bicarbonate [extracellular] -> 3-Dehydrochenodeoxychollyc acid; 7oxo-3alpha-hydroxy-5beta-cholan-24-oic acid [extracellular] + Bicarbonate [cytoplasm]
   Genes: Slc51a

453. Bilirubin transport via bicarbonate countertransport (BILIRUBt2)
   Bilirubin [extracellular] + Bicarbonate [cytoplasm] -> Bilirubin [cytoplasm] + Bicarbonate [extracellular]
   Genes: Slco2b1

454. Bilirubin transport via bicarbonate countertransport (reversible) (BILIRUBt2_REV)
   Bilirubin [cytoplasm] + Bicarbonate [extracellular] -> Bilirubin [extracellular] + Bicarbonate [cytoplasm]
   Genes: Slco2b1

455. Resistance-Nodulation-Cell Division (RND) TCDB:2.A.65.1.1 (r0961)
   Bilirubin [extracellular] + Sodium [extracellular] -> Bilirubin [cytoplasm] + Sodium [cytoplasm]
   Genes: Cp

456. Resistance-Nodulation-Cell Division (RND) TCDB:2.A.60.1.14 (reversible) (r2193_REV)
   Bilirubin [cytoplasm] + Reduced Glutathione [extracellular] + Bicarbonate [extracellular] -> Bilirubin [extracellular] + Reduced Glutathione [cytoplasm] + Bicarbonate [cytoplasm]
   Genes: Slco1a5

457. Utilized transport (r1512)
   Bilirubin [extracellular] -> Bilirubin [cytoplasm]

458. Resistance-Nodulation-Cell Division (RND) TCDB:2.A.60.1.14 (r2193)
   Bilirubin [extracellular] + Reduced Glutathione [cytoplasm] + Bicarbonate [cytoplasm] -> Bilirubin [cytoplasm] + Reduced Glutathione [extracellular] + Bicarbonate [extracellular]
   Genes: Slco1a5

459. Resistance-Nodulation-Cell Division (RND) TCDB:2.A.60.1.14 (reversible) (r2139_REV)
   Cholate [cytoplasm] + Reduced Glutathione [extracellular] + Bicarbonate [extracellular] -> Cholate [extracellular] + Reduced Glutathione [cytoplasm] + Bicarbonate [cytoplasm]
   Genes: Slco1a5

460. Cholate transport via sodium cotransport (CHOLATEt2_EXP_1)
   Cholate [extracellular] + 2 Sodium [extracellular] -> Cholate [cytoplasm] + 2 Sodium [cytoplasm]
   Genes: Slc10a1

461. ABC bile acid transporter (CHOLATEt3_EXP_1)
   ATP [cytoplasm] + Cholate [cytoplasm] + H2O [cytoplasm] -> ADP [cytoplasm] + Cholate [extracellular] + H+ [cytoplasm] + Orthophosphate [cytoplasm]
   Genes: Abcc3

462. Cholate transport via sodium cotransport (CHOLATEt2_EXP_2)
   Cholate [extracellular] + 2 Sodium [extracellular] -> Cholate [cytoplasm] + 2 Sodium [cytoplasm]
   Genes: Slc10a2

463. ABC bile acid transporter (CHOLATEt3_EXP_2)
   ATP [cytoplasm] + Cholate [cytoplasm] + H2O [cytoplasm] -> ADP [cytoplasm] + Cholate [extracellular] + H+ [cytoplasm] + Orthophosphate [cytoplasm]
   Genes: Abcb11

464. Cholate transport via bicarbonate countertransport (CHOLATEt_EXP_1)
   Cholate [extracellular] + Bicarbonate [cytoplasm] -> Cholate [cytoplasm] + Bicarbonate [extracellular]
   Genes: Slco1a5

465. Cholate transport via bicarbonate countertransport (reversible) (CHOLATEt_REV_EXP_1)
   Cholate [cytoplasm] + Bicarbonate [extracellular] -> Cholate [extracellular] + Bicarbonate [cytoplasm]
   Genes: Slco1a5

466. Cholate transport via bicarbonate countertransport (CHOLATEt_EXP_2)
   Cholate [extracellular] + Bicarbonate [cytoplasm] -> Cholate [cytoplasm] + Bicarbonate [extracellular]
   Genes: Slco2b1

467. Cholate transport via bicarbonate countertransport (reversible) (CHOLATEt_REV_EXP_2)
   Cholate [cytoplasm] + Bicarbonate [extracellular] -> Cholate [extracellular] + Bicarbonate [cytoplasm]
   Genes: Slco2b1

468. Resistance-Nodulation-Cell Division (RND) TCDB:2.A.60.1.14 (r2139)
   Cholate [extracellular] + Reduced Glutathione [cytoplasm] + Bicarbonate [cytoplasm] -> Cholate [cytoplasm] + Reduced Glutathione [extracellular] + Bicarbonate [extracellular]
   Genes: Slco1a5